Cardiolipin Biosynthesis CL(i-14:0/a-17:0/a-17:0/i-17:0)[rac] (SMP0421815)

Organism: Mus musculus
Category: Metabolite Pathway / Metabolic

Reactions among these elements
1. Dihydroxyacetone phosphate + NADH => Glycerol 3-phosphate + NAD; catalyst: Glycerol-3-phosphate dehydrogenase [NAD(+)], cytoplasmic (Gpd1)
2. Isotetradecanoyl-CoA + Glycerol 3-phosphate => Coenzyme A + LysoPA(i-14:0/0:0); catalyst: Glycerol-3-phosphate acyltransferase
3. LysoPA(i-14:0/0:0) + Anteisoheptadecanoyl-CoA => PA(i-14:0/a-17:0) + Coenzyme A; catalyst: 1-Acyl-sn-glycerol-3-phosphate acyltransferase epsilon
4. Cytidine triphosphate + PA(i-14:0/a-17:0) => Pyrophosphate + CDP-DG(i-14:0/a-17:0); catalyst: Phosphatidate cytidylyltransferase 2
5. CDP-DG(i-14:0/a-17:0) + Glycerol 3-phosphate => PGP(i-14:0/a-17:0) + Cytidine monophosphate; catalyst: CDP-diacylglycerol--glycerol-3-phosphate 3-phosphatidyltransferase, mitochondrial

Proteins
Glycerol-3-phosphate dehydrogenase [NAD(+)], cytoplasmic (Gpd1, P13707); Glycerol-3-phosphate dehydrogenase [NAD(+)], cytoplasmic (Gpd1, Q5DTS5); 1-Acyl-sn-glycerol-3-phosphate acyltransferase epsilon (Agpat5, Q9D1E8); 1-acyl-sn-glycerol-3-phosphate acyltransferase epsilon (Agpat5, Q8CGN6); Phosphatidate cytidylyltransferase 2 (Cds2, Q99L43); Phosphatidate cytidylyltransferase 2 (Cds2, Q6NSU1); CDP-diacylglycerol--glycerol-3-phosphate 3-phosphatidyltransferase, mitochondrial (Pgs1, Q8BHF7); CDP-diacylglycerol--glycerol-3-phosphate 3-phosphatidyltransferase, mitochondrial (Pgs1, Q8R4R7); Phosphatidylglycerophosphatase and protein-tyrosine phosphatase 1 (Ptpmt1, Q66GT5); Phosphatidylglycerophosphatase and protein-tyrosine phosphatase 1 (Ptpmt1, Q9D622); Glycerol-3-phosphate acyltransferase; Cardiolipin synthase

Genes in the diagram
Gpam, Crls1

Metabolites
Anteisoheptadecanoyl-CoA; CDP-DG(a-17:0/i-17:0); CDP-DG(i-14:0/a-17:0); Coenzyme A; Cytidine monophosphate; Cytidine triphosphate; Dihydroxyacetone phosphate; Glycerol 3-phosphate; Hydrogen Ion; Isotetradecanoyl-CoA; LysoPA(i-14:0/0:0); NAD; NADH; PA(i-14:0/a-17:0); PG(16:0/16:0); PGP(i-14:0/a-17:0); Phosphate; Pyrophosphate; Water

Summary
Cardiolipin (CL) is an important component of the inner mitochondrial membrane where it constitutes about 20% of the total lipid composition. It is essential for the optimal function of numerous enzymes that are involved in mitochondrial energy metabolism (Wikipedia). Cardiolipin biosynthesis occurs mainly in the mitochondria, but there also exists an alternative synthesis route for CDP-diacylglycerol that takes place in the endoplasmic reticulum. This second route may supplement this pathway. All membrane-localized enzymes are coloured dark green in the image. First, dihydroxyacetone phosphate (or glycerone phosphate) from glycolysis is used by the cytosolic enzyme glycerol-3-phosphate dehydrogenase [NAD(+)] to synthesize sn-glycerol 3-phosphate. Second, the mitochondrial outer membrane enzyme glycerol-3-phosphate acyltransferase esterifies an acyl-group to the sn-1 position of sn-glycerol 3-phosphate to form 1-acyl-sn-glycerol 3-phosphate (lysophosphatidic acid or LPA). Third, the enzyme 1-acyl-sn-glycerol-3-phosphate acyltransferase converts LPA into phosphatidic acid (PA or 1,2-diacyl-sn-glycerol 3-phosphate) by esterifying an acyl-group to the sn-2 position of the glycerol backbone. PA is then transferred to the inner mitochondrial membrane to continue cardiolipin synthesis. Fourth, magnesium-dependent phosphatidate cytidylyltransferase catalyzes the conversion of PA into CDP-diacylglycerol. Fifth, CDP-diacylglycerol--glycerol-3-phosphate 3-phosphatidyltransferase synthesizes phosphatidylglycerophosphate (PGP). Sixth, phosphatidylglycerophosphatase and protein-tyrosine phosphatase dephosphorylates PGP to form phosphatidylglycerol (PG). Last, cardiolipin synthase catalyzes the synthesis of cardiolipin by transferring a phosphatidyl group from a second CDP-diacylglycerol to PG. It requires a divalent metal cation cofactor.

References
PMID 3027100, PMID 3755721, PMID 3015943, PMID 1721057, PMID 16682971, PMID 16141072